One subsystem of Path2Models BMID000000140382, a genome-scale metabolic model of Leptospira biflexa serovar Patoc (strain Patoc 1 / ATCC 23582 / Paris): 13 reactions and 14 genes.
The model assigns no subsystems; reactions are grouped by the KEGG pathway of their KEGG reaction, so a group may be only a fragment of its pathway. Arrows are two-way because the pipeline did not curate directions.

- H2O + N(tele)-methylhistaminium + dioxygen <-> NH4(+) + hydrogen peroxide + 1-methylimidazole-4-acetaldehyde in the intracellular. N-Methylhistamine:oxygen oxidoreductase (deaminating) (copper-containing) (EC 1.4.3.4), encoded by LEPBI_I1118. KEGG R04674.
- NH4(+) + trans-urocanate <-> L-histidine zwitterion in the intracellular. L-histidine ammonia-lyase (urocanate-forming) (EC 4.3.1.3), encoded by LEPBI_I0730. KEGG R01168.
- H2O + L-histidinal + NAD(+) <-> 2 H(+) + NADH(2-) + L-histidine zwitterion in the intracellular. L-histidinal:NAD+ oxidoreductase (EC 1.1.1.23), encoded by LEPBI_I1825. KEGG R01163.
- H(+) + S-adenosyl-L-homocysteine + N(pros)-methyl-L-histidine <-> L-histidine zwitterion + S-adenosyl-L-methionine in the intracellular. S-adenosyl-L-methionine:L-histidine N-methyltransferase (EC 2.1.1.-), encoded by LEPBI_p0051. KEGG R01159.
- 2 H(+) + NADH(2-) + imidazole-4-acetate <-> imidazole-4-acetaldehyde + H2O + NAD(+) in the intracellular. Imidazole acetaldehyde:NAD+ oxidoreductase (EC 1.2.1.3), encoded by LEPBI_I2943. KEGG R04065.
- H(+) + NADH(2-) + L-histidinal <-> L-histidinol(1+) + NAD(+) in the intracellular. L-Histidinol:NAD+ oxidoreductase (EC 1.1.1.23), encoded by LEPBI_I1825. KEGG R03012.
- ATP + 5-phosphoribosyl diphosphate <-> diphosphate(3-) + 1-(5-phospho-D-ribosyl)-ATP in the intracellular. 1-(5-phospho-D-ribosyl)-ATP:diphosphate phospho-alpha-D-ribosyl-transferase (EC 2.4.2.17), encoded by LEPBI_I1935 or LEPBI_I2593. KEGG R01071.
- H(+) + diphosphate(3-) + 1-(5-phosphoribosyl)-5'-AMP <-> 1-(5-phospho-D-ribosyl)-ATP + H2O in the intracellular. Phosphoribosyl-ATP pyrophosphohydrolase (EC 3.6.1.31), encoded by LEPBI_I0939. KEGG R04035.
- 3-(imidazol-4-yl)-2-oxopropyl phosphate(2-) + L-glutamate <-> L-histidinol phosphate(1-) + 2-oxoglutarate in the intracellular. 5-Amino-2-oxopentanoate:2-oxoglutarate aminotransferase (EC 2.6.1.9), encoded by LEPBI_I1846. KEGG R03243.
- 3-(imidazol-4-yl)-2-oxopropyl phosphate(2-) + H2O <-> D-erythro-1-(imidazol-4-yl)glycerol 3-phosphate(2-) in the intracellular. D-erythro-1-(Imidazol-4-yl)glycerol 3-phosphate hydro-lyase (EC 4.2.1.19), encoded by LEPBI_I0874. KEGG R03457.
- H(+) + D-erythro-1-(imidazol-4-yl)glycerol 3-phosphate(2-) + 5-amino-1-(5-phospho-D-ribosyl)imidazole-4-carboxamide(2-) + L-glutamate <-> 5-[(5-phospho-1-deoxy-D-ribulos-1-ylimino)methylamino]-1-(5-phospho-D-ribosyl)imidazole-4-carboxamide + L-glutamine zwitterion in the intracellular. R04558 (EC 2.4.2.-, 4.1.3.-), encoded by LEPBI_I1729 or LEPBI_I0875. KEGG R04558.
- 1-(5-phospho-D-ribosyl)-5-[(5-phospho-D-ribosylamino)methylideneamino]imidazole-4-carboxamide(4-) <-> 5-[(5-phospho-1-deoxy-D-ribulos-1-ylimino)methylamino]-1-(5-phospho-D-ribosyl)imidazole-4-carboxamide in the intracellular. N-(5'-Phospho-D-ribosylformimino)-5-amino-1- (5''-phospho-D-ribosyl)-4-imidazolecarboxamide ketol-isomerase (EC 5.3.1.16), encoded by LEPBI_I0876. KEGG R04640.
- 1-(5-phospho-D-ribosyl)-5-[(5-phospho-D-ribosylamino)methylideneamino]imidazole-4-carboxamide(4-) <-> 1-(5-phosphoribosyl)-5'-AMP + H2O in the intracellular. 1-(5-phospho-D-ribosyl)-AMP 1,6-hydrolase (EC 3.5.4.19), encoded by LEPBI_I0939 or LEPBI_I3305. KEGG R04037.

Genes: LEPBI_I0730, LEPBI_I2943, LEPBI_I1118, LEPBI_I1935, LEPBI_I2593, LEPBI_I1825, LEPBI_I1846, LEPBI_I0874, LEPBI_I0876, LEPBI_I0939, LEPBI_I3305, LEPBI_I1729, LEPBI_I0875, LEPBI_p0051

Subsystem: Histidine metabolism